Fatty acid elongation in Rhodococcus aetherivorans
Subsystem of KBase model GCF_000982715.1, a genome-scale metabolic model of Rhodococcus aetherivorans. It holds 18 reactions and 63 genes.
The model file names no subsystems; reactions are grouped by the subsystem or pathway that their identifiers have in BiGG, VMH, KEGG or MetaCyc, so a group may be only a fragment of its pathway.

1. (S)-3-Hydroxyhexadecanoyl-CoA:NAD+ oxidoreductase (rxn03239_c0), EC 1.1.1.211, 1.1.1.35
   NAD + (S)-3-Hydroxyhexadecanoyl-CoA <-> NADH + H+ + 3-Oxopalmitoyl-CoA  (cytosol)
   Genes: AAT18_RS00970 and AAT18_RS23705 and AAT18_RS00800 and AAT18_RS05455 and AAT18_RS19700 and AAT18_RS02435 and AAT18_RS12250 and AAT18_RS23250

2. myristoyl-CoA:acetylCoA C-myristoyltransferase (rxn02804_c0), EC 2.3.1.155, 2.3.1.16
   Acetyl-CoA + Myristoyl-CoA <-> CoA + 3-Oxopalmitoyl-CoA  (cytosol)
   Genes: AAT18_RS02430 or (AAT18_RS24000 and AAT18_RS04140 and AAT18_RS06430 and AAT18_RS24775 and AAT18_RS02190 and AAT18_RS22350 and AAT18_RS00965 and AAT18_RS12255 and AAT18_RS10255 and AAT18_RS04375 and AAT18_RS02080 and AAT18_RS00470 and AAT18_RS24910 and AAT18_RS05555 and AAT18_RS09950 and AAT18_RS04025 and AAT18_RS09740 and AAT18_RS21890 and AAT18_RS25135 and AAT18_RS25110 and AAT18_RS05515 and AAT18_RS26085)

3. Hexanoyl-CoA:acetyl-CoA C-acyltransferase (rxn03248_c0), EC 2.3.1.16
   Acetyl-CoA + Hexanoyl-CoA <-> CoA + 3-Oxooctanoyl-CoA  (cytosol)
   Genes: AAT18_RS02430 or (AAT18_RS24000 and AAT18_RS04140 and AAT18_RS06430 and AAT18_RS24775 and AAT18_RS02190 and AAT18_RS22350 and AAT18_RS00965 and AAT18_RS12255 and AAT18_RS10255 and AAT18_RS04375 and AAT18_RS02080 and AAT18_RS00470 and AAT18_RS24910 and AAT18_RS05555 and AAT18_RS09950 and AAT18_RS04025 and AAT18_RS09740 and AAT18_RS21890 and AAT18_RS25135 and AAT18_RS25110 and AAT18_RS05515 and AAT18_RS26085)

4. (S)-Hydroxyoctanoyl-CoA:NAD+ oxidoreductase (rxn03246_c0), EC 1.1.1.211, 1.1.1.35
   NAD + (S)-Hydroxyoctanoyl-CoA <-> NADH + H+ + 3-Oxooctanoyl-CoA  (cytosol)
   Genes: AAT18_RS00970 and AAT18_RS23705 and AAT18_RS00800 and AAT18_RS05455 and AAT18_RS19700 and AAT18_RS02435 and AAT18_RS12250 and AAT18_RS23250

5. (S)-Hydroxydecanoyl-CoA hydro-lyase (rxn03245_c0), EC 4.2.1.17, 4.2.1.74
   (S)-Hydroxydecanoyl-CoA <-> H2O + (2E)-Decenoyl-CoA  (cytosol)
   Genes: AAT18_RS00960 and AAT18_RS05455 and AAT18_RS06335 and AAT18_RS06395 and AAT18_RS23515 and AAT18_RS02525 and AAT18_RS00950 and AAT18_RS12250 and AAT18_RS04165 and AAT18_RS08610 and AAT18_RS11170 and AAT18_RS04000 and AAT18_RS24785 and AAT18_RS01040 and AAT18_RS13570 and AAT18_RS03380 and AAT18_RS07190 and AAT18_RS17495 and AAT18_RS22840 and AAT18_RS04400 and AAT18_RS16490 and AAT18_RS02615 and AAT18_RS09215 and AAT18_RS02155 and AAT18_RS02125 and AAT18_RS23615 and AAT18_RS08620 and AAT18_RS02075 and AAT18_RS22775

6. (S)-3-Hydroxydodecanoyl-CoA hydro-lyase (rxn02911_c0), EC 4.2.1.17, 4.2.1.74
   (S)-3-Hydroxydodecanoyl-CoA <-> H2O + (2E)-Dodecenoyl-CoA  (cytosol)
   Genes: AAT18_RS06335 and AAT18_RS05455 and AAT18_RS00960 and AAT18_RS06395 and AAT18_RS23515 and AAT18_RS02525 and AAT18_RS00950 and AAT18_RS12250 and AAT18_RS04165 and AAT18_RS08610 and AAT18_RS11170 and AAT18_RS04000 and AAT18_RS24785 and AAT18_RS01040 and AAT18_RS13570 and AAT18_RS03380 and AAT18_RS07190 and AAT18_RS17495 and AAT18_RS22840 and AAT18_RS04400 and AAT18_RS16490 and AAT18_RS02615 and AAT18_RS09215 and AAT18_RS02155 and AAT18_RS02125 and AAT18_RS23615 and AAT18_RS08620 and AAT18_RS02075 and AAT18_RS22775

7. (S)-3-Hydroxytetradecanoyl-CoA:NAD+ oxidoreductase (rxn06777_c0), EC 1.1.1.211, 1.1.1.35
   NAD + (S)-3-Hydroxytetradecanoyl-CoA <-> NADH + H+ + 3-Oxotetradecanoyl-CoA  (cytosol)
   Genes: AAT18_RS00970 and AAT18_RS23705 and AAT18_RS00800 and AAT18_RS05455 and AAT18_RS19700 and AAT18_RS02435 and AAT18_RS12250 and AAT18_RS23250

8. Lauroyl-CoA:acetyl-CoA C-acyltransferase (rxn06510_c0), EC 2.3.1.16
   Acetyl-CoA + Lauroyl-CoA <-> CoA + 3-Oxotetradecanoyl-CoA  (cytosol)
   Genes: AAT18_RS02430 or (AAT18_RS24000 and AAT18_RS04140 and AAT18_RS06430 and AAT18_RS24775 and AAT18_RS02190 and AAT18_RS22350 and AAT18_RS00965 and AAT18_RS12255 and AAT18_RS10255 and AAT18_RS04375 and AAT18_RS02080 and AAT18_RS00470 and AAT18_RS24910 and AAT18_RS05555 and AAT18_RS09950 and AAT18_RS04025 and AAT18_RS09740 and AAT18_RS21890 and AAT18_RS25135 and AAT18_RS25110 and AAT18_RS05515 and AAT18_RS26085)

9. (S)-3-Hydroxyhexadecanoyl-CoA hydro-lyase (rxn03240_c0), EC 4.2.1.17, 4.2.1.74
   (S)-3-Hydroxyhexadecanoyl-CoA <-> H2O + (2E)-Hexadecenoyl-CoA  (cytosol)
   Genes: AAT18_RS06335 and AAT18_RS00960 and AAT18_RS05455 and AAT18_RS06395 and AAT18_RS02525 and AAT18_RS12250 and AAT18_RS00950 and AAT18_RS23515 and AAT18_RS04165 and AAT18_RS08610 and AAT18_RS11170 and AAT18_RS04000 and AAT18_RS24785 and AAT18_RS01040 and AAT18_RS13570 and AAT18_RS03380 and AAT18_RS07190 and AAT18_RS17495 and AAT18_RS22840 and AAT18_RS04400 and AAT18_RS02615 and AAT18_RS16490 and AAT18_RS09215 and AAT18_RS02155 and AAT18_RS02125 and AAT18_RS23615 and AAT18_RS08620 and AAT18_RS02075 and AAT18_RS22775

10. (S)-Hydroxydecanoyl-CoA:NAD+ oxidoreductase (rxn03244_c0), EC 1.1.1.211, 1.1.1.35
   NAD + (S)-Hydroxydecanoyl-CoA <-> NADH + H+ + 3-Oxodecanoyl-CoA  (cytosol)
   Genes: AAT18_RS00970 and AAT18_RS23705 and AAT18_RS00800 and AAT18_RS05455 and AAT18_RS19700 and AAT18_RS02435 and AAT18_RS12250 and AAT18_RS23250

11. Octanoyl-CoA:acetyl-CoA C-acyltransferase (rxn02680_c0), EC 2.3.1.16
   Acetyl-CoA + Octanoyl-CoA <-> CoA + 3-Oxodecanoyl-CoA  (cytosol)
   Genes: AAT18_RS02430 or (AAT18_RS24000 and AAT18_RS04140 and AAT18_RS06430 and AAT18_RS24775 and AAT18_RS02190 and AAT18_RS22350 and AAT18_RS00965 and AAT18_RS12255 and AAT18_RS10255 and AAT18_RS04375 and AAT18_RS02080 and AAT18_RS00470 and AAT18_RS24910 and AAT18_RS05555 and AAT18_RS09950 and AAT18_RS04025 and AAT18_RS09740 and AAT18_RS21890 and AAT18_RS25135 and AAT18_RS25110 and AAT18_RS05515 and AAT18_RS26085)

12. (S)-Hydroxyoctanoyl-CoA hydro-lyase (rxn03247_c0), EC 4.2.1.17, 4.2.1.74
   (S)-Hydroxyoctanoyl-CoA <-> H2O + (2E)-Octenoyl-CoA  (cytosol)
   Genes: AAT18_RS06335 and AAT18_RS05455 and AAT18_RS00960 and AAT18_RS06395 and AAT18_RS02525 and AAT18_RS23515 and AAT18_RS00950 and AAT18_RS12250 and AAT18_RS04165 and AAT18_RS08610 and AAT18_RS11170 and AAT18_RS04000 and AAT18_RS24785 and AAT18_RS01040 and AAT18_RS13570 and AAT18_RS03380 and AAT18_RS07190 and AAT18_RS17495 and AAT18_RS22840 and AAT18_RS04400 and AAT18_RS02615 and AAT18_RS16490 and AAT18_RS09215 and AAT18_RS02155 and AAT18_RS02125 and AAT18_RS23615 and AAT18_RS08620 and AAT18_RS02075 and AAT18_RS22775

13. Decanoyl-CoA:acetyl-CoA C-acyltransferase (rxn03243_c0), EC 2.3.1.16
   Acetyl-CoA + Decanoyl-CoA <-> CoA + 3-Oxododecanoyl-CoA  (cytosol)
   Genes: AAT18_RS02430 or (AAT18_RS24000 and AAT18_RS04140 and AAT18_RS06430 and AAT18_RS24775 and AAT18_RS02190 and AAT18_RS22350 and AAT18_RS00965 and AAT18_RS12255 and AAT18_RS10255 and AAT18_RS04375 and AAT18_RS02080 and AAT18_RS00470 and AAT18_RS24910 and AAT18_RS05555 and AAT18_RS09950 and AAT18_RS04025 and AAT18_RS09740 and AAT18_RS21890 and AAT18_RS25135 and AAT18_RS25110 and AAT18_RS05515 and AAT18_RS26085)

14. (S)-3-Hydroxydodecanoyl-CoA:NAD+ oxidoreductase (rxn03242_c0), EC 1.1.1.211, 1.1.1.35
   NAD + (S)-3-Hydroxydodecanoyl-CoA <-> NADH + H+ + 3-Oxododecanoyl-CoA  (cytosol)
   Genes: AAT18_RS00970 and AAT18_RS23705 and AAT18_RS00800 and AAT18_RS19700 and AAT18_RS05455 and AAT18_RS02435 and AAT18_RS12250 and AAT18_RS23250

15. (S)-Hydroxyhexanoyl-CoA:NAD+ oxidoreductase (rxn03249_c0), EC 1.1.1.211, 1.1.1.35
   NAD + (S)-Hydroxyhexanoyl-CoA <-> NADH + H+ + 3-Oxohexanoyl-CoA  (cytosol)
   Genes: AAT18_RS00970 and AAT18_RS23705 and AAT18_RS00800 and AAT18_RS19700 and AAT18_RS05455 and AAT18_RS02435 and AAT18_RS12250 and AAT18_RS23250

16. butanoyl-CoA:acetyl-CoA C-butanoyltransferase (rxn00874_c0), EC 2.3.1.16, 2.3.1.9
   Acetyl-CoA + Butyryl-CoA <-> CoA + 3-Oxohexanoyl-CoA  (cytosol)
   Genes: AAT18_RS02430 or (AAT18_RS24000 and AAT18_RS04140 and AAT18_RS06430 and AAT18_RS24775 and AAT18_RS02190 and AAT18_RS22350 and AAT18_RS00965 and AAT18_RS12255 and AAT18_RS10255 and AAT18_RS04375 and AAT18_RS02080 and AAT18_RS00470 and AAT18_RS24910 and AAT18_RS05555 and AAT18_RS09950 and AAT18_RS04025 and AAT18_RS09740 and AAT18_RS21890 and AAT18_RS25135 and AAT18_RS25110 and AAT18_RS05515 and AAT18_RS26085) or (AAT18_RS24000 and AAT18_RS06430 and AAT18_RS24775 and AAT18_RS02190 and AAT18_RS22350 and AAT18_RS00965 and AAT18_RS10255 and AAT18_RS04375 and AAT18_RS23655 and AAT18_RS02080 and AAT18_RS05500 and AAT18_RS24910 and AAT18_RS09950 and AAT18_RS04025 and AAT18_RS09740 and AAT18_RS21890 and AAT18_RS25135 and AAT18_RS25110 and AAT18_RS23640 and AAT18_RS24950 and AAT18_RS24180)

17. (S)-3-Hydroxytetradecanoyl-CoA hydro-lyase (rxn03241_c0), EC 4.2.1.17, 4.2.1.74
   (S)-3-Hydroxytetradecanoyl-CoA <-> H2O + (2E)-Tetradecenoyl-CoA  (cytosol)
   Genes: AAT18_RS06335 and AAT18_RS05455 and AAT18_RS00960 and AAT18_RS06395 and AAT18_RS23515 and AAT18_RS02525 and AAT18_RS00950 and AAT18_RS12250 and AAT18_RS04165 and AAT18_RS08610 and AAT18_RS11170 and AAT18_RS04000 and AAT18_RS24785 and AAT18_RS01040 and AAT18_RS13570 and AAT18_RS03380 and AAT18_RS07190 and AAT18_RS17495 and AAT18_RS22840 and AAT18_RS04400 and AAT18_RS02615 and AAT18_RS16490 and AAT18_RS09215 and AAT18_RS02155 and AAT18_RS02125 and AAT18_RS23615 and AAT18_RS08620 and AAT18_RS02075 and AAT18_RS22775

18. (S)-Hydroxyhexanoyl-CoA hydro-lyase (rxn03250_c0), EC 4.2.1.-, 4.2.1.17, 4.2.1.74
   (S)-Hydroxyhexanoyl-CoA -> H2O + (2E)-Hexenoyl-CoA  (cytosol)

Genes: AAT18_RS00970, AAT18_RS23705, AAT18_RS00800, AAT18_RS05455, AAT18_RS19700, AAT18_RS02435, AAT18_RS12250, AAT18_RS23250, AAT18_RS02430, AAT18_RS24000, AAT18_RS04140, AAT18_RS06430, AAT18_RS24775, AAT18_RS02190, AAT18_RS22350, AAT18_RS00965, AAT18_RS12255, AAT18_RS10255, AAT18_RS04375, AAT18_RS02080, AAT18_RS00470, AAT18_RS24910, AAT18_RS05555, AAT18_RS09950, AAT18_RS04025, AAT18_RS09740, AAT18_RS21890, AAT18_RS25135, AAT18_RS25110, AAT18_RS05515, AAT18_RS26085, AAT18_RS00960, AAT18_RS06335, AAT18_RS06395, AAT18_RS23515, AAT18_RS02525, AAT18_RS00950, AAT18_RS04165, AAT18_RS08610, AAT18_RS11170, AAT18_RS04000, AAT18_RS24785, AAT18_RS01040, AAT18_RS13570, AAT18_RS03380, AAT18_RS07190, AAT18_RS17495, AAT18_RS22840, AAT18_RS04400, AAT18_RS16490, AAT18_RS02615, AAT18_RS09215, AAT18_RS02155, AAT18_RS02125, AAT18_RS23615, AAT18_RS08620, AAT18_RS02075, AAT18_RS22775, AAT18_RS23655, AAT18_RS05500, AAT18_RS23640, AAT18_RS24950, AAT18_RS24180